CDP-diacylglycerol biosynthesis I in an organism or community that the file does not name
Subsystem of output_orthofinder_from_IAI1 (PaulineGHG/aucomana), a genome-scale metabolic model of an organism or community that the file does not name. It holds 4 reactions and 4 genes.

1. glycerol-3-phosphate dehydrogenase (NAD+)
   glycerone phosphate + NAD(P)H + H+ -> sn-glycerol 3-phosphate + NAD(P)+  (cytosol)
   Genes: UTI89_C4149

2. glycerol-3-phosphate O-acyltransferase
   an acyl-CoA + sn-glycerol 3-phosphate -> a 1-acyl-sn-glycerol 3-phosphate + coenzyme A  (cytosol)
   Genes: UTI89_C4611

3. 1-acyl-sn-glycerol-3-phosphate acyltransferase
   an acyl-CoA + a 1-acyl-sn-glycerol 3-phosphate -> a 1,2-diacyl-sn-glycerol 3-phosphate + coenzyme A  (cytosol)
   Genes: UTI89_C3444

4. CDP-diglyceride synthase
   H+ + CTP + a 1,2-diacyl-sn-glycerol 3-phosphate -> a CDP-diacylglycerol + diphosphate  (cytosol)
   Genes: UTI89_C0190

Genes: UTI89_C0190, UTI89_C4149, UTI89_C4611, UTI89_C3444